One subsystem of BbovisT2Bo (maureencarey/paradigm), a genome-scale metabolic model of an organism or community that the file does not name: 4 reactions and 3 genes.
The model file names no subsystems; reactions are grouped by the subsystem or pathway that their identifiers have in BiGG, VMH, KEGG or MetaCyc, so a group may be only a fragment of its pathway.

reaction | equation | compartment | EC | gene rule | PMID
Inorganic diphosphatase | H2O + Diphosphate => H+ + 2 Phosphate | cytosol | 3.6.1.1 | BBOV_III010840-t26_1-p1 | -
Malate synthase | Acetyl-CoA + Glyoxylate + H2O => Coenzyme A + H+ + L-Malate | cytosol | 2.3.3.9 | - | -
Phosphoenolpyruvate carboxykinase | ATP + Oxaloacetate => ADP + CO2 + Phosphoenolpyruvate | cytosol | 4.1.1.49 | BBOV_I003550-t26_1-p1 | -
Phosphoenolpyruvate carboxylase | CO2 + H2O + Phosphoenolpyruvate => H+ + Oxaloacetate + Phosphate | cytosol | 4.1.1.31 | BBOV_II002090-t26_1-p1 | -

Subsystem: Anaplerotic Reactions